Lactobacillus salivarius strain KLW003 (Tjmoutinho/Lactobacillus): Glycolysis / Gluconeogenesis
Organism: Ligilactobacillus salivarius
22 reactions and 30 genes.
The model file names no subsystems; reactions are grouped by the subsystem or pathway that their identifiers have in BiGG, VMH, KEGG or MetaCyc, so a group may be only a fragment of its pathway.

- ATP + Oxaloacetate => ADP + CO2 + Phosphoenolpyruvate in the cytosol. ATP:oxaloacetate carboxy-lyase (transphosphorylating;phosphoenolpyruvate-forming) (EC 4.1.1.49), encoded by 1624__SBML_DOT^SBML_DOT__peg_._1630.
- Oxaloacetate + ITP <=> CO2 + Phosphoenolpyruvate + IDP in the cytosol. ITP:oxaloacetate carboxy-lyase (adding ITP; phosphoenolpyruvate-forming) (EC 4.1.1.32), encoded by 1624__SBML_DOT^SBML_DOT__peg_._2146.
- ATP + Pyruvate <=> ADP + Phosphoenolpyruvate + H+ in the cytosol. ATP:pyruvate 2-O-phosphotransferase (EC 2.7.1.40), encoded by 1624__SBML_DOT^SBML_DOT__peg_._1841.
- 2-Phospho-D-glycerate <=> H2O + Phosphoenolpyruvate in the cytosol. 2-phospho-D-glycerate hydro-lyase (phosphoenolpyruvate-forming) (EC 4.2.1.11), encoded by 1624__SBML_DOT^SBML_DOT__peg_._1338.
- H2O + Salicin-6P => beta-D-Glucose 6-phosphate + Saligenin in the cytosol. Salicin 6-phosphate glucohydrolase (EC 3.2.1.86), encoded by 1624__SBML_DOT^SBML_DOT__peg_._889 or 1624__SBML_DOT^SBML_DOT__peg_._889.
- beta-D-Glucose 6-phosphate <=> D-fructose-6-phosphate in the cytosol. beta-D-Glucose 6-phosphate ketol-isomerase (EC 5.3.1.9), encoded by 1624__SBML_DOT^SBML_DOT__peg_._891.
- ATP + beta-D-Glucose <=> ADP + H+ + beta-D-Glucose 6-phosphate in the cytosol. ATP:beta-D-glucose 6-phosphotransferase (EC 2.7.1.1, 2.7.1.2), encoded by 1624__SBML_DOT^SBML_DOT__peg_._1912.
- D-glucose-6-phosphate <=> beta-D-Glucose 6-phosphate in the cytosol. alpha-D-Glucose 6-phosphate ketol-isomerase (EC 5.1.3.15, 5.3.1.9), encoded by 1624__SBML_DOT^SBML_DOT__peg_._891.
- NAD + Phosphate + Glyceraldehyde3-phosphate <=> NADH + H+ + 1,3-Bisphospho-D-glycerate in the cytosol. D-Glyceraldehyde-3-phosphate:NAD+ oxidoreductase(phosphorylating) (EC 1.2.1.12, 1.2.1.59), encoded by 1624__SBML_DOT^SBML_DOT__peg_._1341.
- ATP + 3-Phosphoglycerate <=> ADP + 1,3-Bisphospho-D-glycerate in the cytosol. ATP:3-phospho-D-glycerate 1-phosphotransferase (EC 2.7.2.3), encoded by 1624__SBML_DOT^SBML_DOT__peg_._1340.
- H+ + 1,3-Bisphospho-D-glycerate <=> DPG in the cytosol. 3-phospho-D-glycerate 1,2-phosphomutase (EC 5.4.2.1, 5.4.2.4), encoded by 1624__SBML_DOT^SBML_DOT__peg_._1973.
- Oxaloacetate + GTP => CO2 + GDP + Phosphoenolpyruvate in the cytosol. GTP:oxaloacetate carboxy-lyase (adding GTP;phosphoenolpyruvate-forming) (EC 4.1.1.32), encoded by 1624__SBML_DOT^SBML_DOT__peg_._2146.
- NAD + L-Lactate <=> NADH + Pyruvate + H+ in the cytosol. (S)-Lactate:NAD+ oxidoreductase (EC 1.1.1.27), encoded by (1624__SBML_DOT^SBML_DOT__peg_._1077 or 1624__SBML_DOT^SBML_DOT__peg_._1519 or 1624__SBML_DOT^SBML_DOT__peg_._972) or (1624__SBML_DOT^SBML_DOT__peg_._1077 or 1624__SBML_DOT^SBML_DOT__peg_._1519 or 1624__SBML_DOT^SBML_DOT__peg_._972).
- Pyruvate + TPP + H+ => CO2 + 2-Hydroxyethyl-ThPP in the cytosol. pyruvate:thiamin diphosphate acetaldehydetransferase (decarboxylating) (EC 1.2.4.1, 2.2.1.6, 4.1.1.1), encoded by 1624__SBML_DOT^SBML_DOT__peg_._95 or (1624__SBML_DOT^SBML_DOT__peg_._127 and 1624__SBML_DOT^SBML_DOT__peg_._128).
- Lipoamide + 2-Hydroxyethyl-ThPP <=> TPP + S-Acetyldihydrolipoamide in the cytosol. 2-(alpha-Hydroxyethyl)thiamine diphosphate:lipoamide (EC 1.2.4.1), encoded by 1624__SBML_DOT^SBML_DOT__peg_._127 and 1624__SBML_DOT^SBML_DOT__peg_._128.
- Acetyl-CoA + Dihydrolipoamide <=> CoA + S-Acetyldihydrolipoamide in the cytosol. acetyl-CoA:enzyme N6-(dihydrolipoyl)lysine S-acetyltransferase (EC 2.3.1.12), encoded by 1624__SBML_DOT^SBML_DOT__peg_._126.
- Glyceraldehyde3-phosphate <=> Glycerone-phosphate in the cytosol. D-glyceraldehyde-3-phosphate aldose-ketose-isomerase (EC 5.3.1.1), encoded by 1624__SBML_DOT^SBML_DOT__peg_._1339.
- H2O + Arbutin-6P => Quinol + beta-D-Glucose 6-phosphate in the cytosol. Arbutin 6-phosphate glucohydrolase (EC 3.2.1.86), encoded by 1624__SBML_DOT^SBML_DOT__peg_._889 or 1624__SBML_DOT^SBML_DOT__peg_._889.
- 2-Phospho-D-glycerate <=> 3-Phosphoglycerate in the cytosol. 2-Phospho-D-glycerate 2,3-phosphomutase (EC 5.4.2.1, 5.4.2.11, 5.4.2.12), encoded by 1624__SBML_DOT^SBML_DOT__peg_._1108 or 1624__SBML_DOT^SBML_DOT__peg_._1547 or 1624__SBML_DOT^SBML_DOT__peg_._2219 or 1624__SBML_DOT^SBML_DOT__peg_._2246.
- NAD + Ethanol <=> NADH + H+ + Acetaldehyde in the cytosol. Ethanol:NAD+ oxidoreductase (EC 1.1.1.1, 1.1.1.71), encoded by (1624__SBML_DOT^SBML_DOT__peg_._1525 or 1624__SBML_DOT^SBML_DOT__peg_._200 or 1624__SBML_DOT^SBML_DOT__peg_._294 or 1624__SBML_DOT^SBML_DOT__peg_._362) or (1624__SBML_DOT^SBML_DOT__peg_._1525 or 1624__SBML_DOT^SBML_DOT__peg_._200 or 1624__SBML_DOT^SBML_DOT__peg_._294 or 1624__SBML_DOT^SBML_DOT__peg_._362).
- Glucose-1-phosphate <=> D-glucose-6-phosphate in the cytosol. alpha-D-Glucose 1-phosphate 1,6-phosphomutase (EC 5.4.2.2, 5.4.2.5), encoded by 1624__SBML_DOT^SBML_DOT__peg_._2407.
- D-Glucose <=> beta-D-Glucose in the cytosol. D-glucose 1-epimerase (EC 5.1.3.3), encoded by 1624__SBML_DOT^SBML_DOT__peg_._2056 or 1624__SBML_DOT^SBML_DOT__peg_._2404 or 1624__SBML_DOT^SBML_DOT__peg_._2405.

Genes: 1624__SBML_DOT^SBML_DOT__peg_._1630, 1624__SBML_DOT^SBML_DOT__peg_._127, 1624__SBML_DOT^SBML_DOT__peg_._128, 1624__SBML_DOT^SBML_DOT__peg_._2146, 1624__SBML_DOT^SBML_DOT__peg_._1841, 1624__SBML_DOT^SBML_DOT__peg_._889, 1624__SBML_DOT^SBML_DOT__peg_._1341, 1624__SBML_DOT^SBML_DOT__peg_._891, 1624__SBML_DOT^SBML_DOT__peg_._1077, 1624__SBML_DOT^SBML_DOT__peg_._1519, 1624__SBML_DOT^SBML_DOT__peg_._972, 1624__SBML_DOT^SBML_DOT__peg_._1339, 1624__SBML_DOT^SBML_DOT__peg_._126, 1624__SBML_DOT^SBML_DOT__peg_._1912, 1624__SBML_DOT^SBML_DOT__peg_._1340, 1624__SBML_DOT^SBML_DOT__peg_._1108, 1624__SBML_DOT^SBML_DOT__peg_._1547, 1624__SBML_DOT^SBML_DOT__peg_._2219, 1624__SBML_DOT^SBML_DOT__peg_._2246, 1624__SBML_DOT^SBML_DOT__peg_._1525, 1624__SBML_DOT^SBML_DOT__peg_._200, 1624__SBML_DOT^SBML_DOT__peg_._294, 1624__SBML_DOT^SBML_DOT__peg_._362, 1624__SBML_DOT^SBML_DOT__peg_._95, 1624__SBML_DOT^SBML_DOT__peg_._1338, 1624__SBML_DOT^SBML_DOT__peg_._1973, 1624__SBML_DOT^SBML_DOT__peg_._2407, 1624__SBML_DOT^SBML_DOT__peg_._2056, 1624__SBML_DOT^SBML_DOT__peg_._2404, 1624__SBML_DOT^SBML_DOT__peg_._2405